v4.1.2 (Halion1/dFBA-Y.lipo): Gluconeogenesis
Organism: Yarrowia lipolytica
68 reactions and 49 genes.

reaction | equation | compartment | EC | gene rule | PMID
y000062: 3-methyl-2-oxobutanoate decarboxylase | 3-methyl-2-oxobutanoate + H+ => CO2 + isobutyraldehyde | cytoplasm | 4.1.1.-, 4.1.1.1, 4.1.1.43, 4.1.1.74 | YALI0D06930g or YALI0D10131g | 12902239
y000182: aldehyde dehydrogenase (isobutyl alcohol, NAD) | H+ + isobutyraldehyde + NADH => isobutanol + NAD | cytoplasm | 1.1.1.-, 1.1.1.1, 1.1.1.284 | YALI0A15147g or YALI0A16379g or YALI0D25630g or YALI0E07766g or YALI0E17787g or YALI0F09603g | 12702265
y000064: 3-methyl-2-oxopentanoate decarboxylase | (S)-3-methyl-2-oxopentanoate + H+ => 2-methylbutanal + CO2 | cytoplasm | 4.1.1.-, 4.1.1.1, 4.1.1.43, 4.1.1.74 | YALI0D06930g or YALI0D10131g | 12902239
y000166: aldehyde dehydrogenase (2-methylbutanol, NAD) | 2-methylbutanal + H+ + NADH => 2-methylbutanol + NAD | cytoplasm | 1.1.1.-, 1.1.1.1, 1.1.1.284 | YALI0A15147g or YALI0A16379g or YALI0D25630g or YALI0E07766g or YALI0E17787g or YALI0F09603g | 12702265
y000168: aldehyde dehydrogenase (2-methylbutanol, NADP) | 2-methylbutanal + H+ + NADPH => 2-methylbutanol + NADP(+) | cytoplasm | 1.1.1.-, 1.1.1.2 | YALI0A15906g or YALI0B07117g or YALI0B21780g or YALI0C09119g or YALI0C13508g or YALI0D04092g or YALI0E18348g or YALI0F06974g or YALI0F18590g | 12210903, 12423374
y000173: aldehyde dehydrogenase (acetaldehyde, NADP) | acetaldehyde + H2O + NADP(+) => acetate + 2 H+ + NADPH | cytoplasm | 1.2.1.4 | YALI0C03025g or YALI0D07942g or YALI0E00264g or YALI0F04444g | 15256563
y000112: acetyl-CoA synthetase | acetate + ATP + CoA => acetyl-CoA + AMP + diphosphate | cytoplasm | 6.2.1.1 | YALI0F05962g | 8910545
y000177: aldehyde dehydrogenase (indole-3-acetaldehyde, NADP) | H2O + indol-3-ylacetaldehyde + NADP(+) => 2 H+ + indole-3-acetate + NADPH | cytoplasm | 1.2.1.4 | YALI0C03025g or YALI0D07942g or YALI0E00264g or YALI0F04444g | -
y000072: 4-methyl-2-oxopentanoate decarboxylase | 4-methyl-2-oxopentanoate + H+ => 3-methylbutanal + CO2 | cytoplasm | 4.1.1.- | YALI0D10131g | 12902239
y000179: aldehyde dehydrogenase (isoamyl alcohol, NAD) | 3-methylbutanal + H+ + NADH => isoamylol + NAD | cytoplasm | 1.1.1.-, 1.1.1.1, 1.1.1.284 | YALI0A15147g or YALI0A16379g or YALI0D25630g or YALI0E07766g or YALI0E17787g or YALI0F09603g | 12702265
y000114: acetyl-CoA synthetase nuclear | ATP + CoA + acetate => acetyl-CoA + AMP + diphosphate | nucleus | 6.2.1.1 | YALI0F05962g | 16857587
y000165: mitochondrial alcohol dehydrogenase | acetaldehyde + H+ + NADH => ethanol + NAD | mitochondrion | 1.1.1.1 | YALI0A15147g or YALI0A16379g or YALI0D25630g or YALI0E07766g or YALI0E17787g | 12499363
y000167: aldehyde dehydrogenase (2-methylbutanol, NAD) | 2-methylbutanal + H+ + NADH => 2-methylbutanol + NAD | mitochondrion | 1.1.1.1 | YALI0A15147g or YALI0A16379g or YALI0D25630g or YALI0E07766g or YALI0E17787g | 12499363
y000169: aldehyde dehydrogenase (2-phenylethanol, NAD) | H+ + NADH + phenylacetaldehyde => 2-phenylethanol + NAD | cytoplasm | 1.1.1.-, 1.1.1.1, 1.1.1.284 | YALI0A15147g or YALI0A16379g or YALI0D25630g or YALI0E07766g or YALI0E17787g or YALI0F09603g | 12702265
y000170: aldehyde dehydrogenase (2-phenylethanol, NAD) | H+ + NADH + phenylacetaldehyde => 2-phenylethanol + NAD | mitochondrion | 1.1.1.1 | YALI0A15147g or YALI0A16379g or YALI0D25630g or YALI0E07766g or YALI0E17787g | 12499363
y000172: aldehyde dehydrogenase (3-aminopropanal, NAD) | H2O + NAD + 3-aminopropanal => beta-alanine + 2 H+ + NADH | cytoplasm | 1.2.1.3 | YALI0C03025g or YALI0D07942g or YALI0E00264g or YALI0F04444g | 12586697
y000174: aldehyde dehydrogenase (acetylaldehyde, NAD) | acetaldehyde + H2O + NAD => acetate + 2 H+ + NADH | mitochondrion | 1.2.1.5 | YALI0C03025g or YALI0D07942g or YALI0E00264g or YALI0F04444g | 15256563
y000113: acetyl-CoA synthetase | acetate + ATP + CoA => acetyl-CoA + AMP + diphosphate | mitochondrion | 6.2.1.1 | YALI0F05962g | -
y000175: aldehyde dehydrogenase (acetylaldehyde, NADP) | acetaldehyde + H2O + NADP(+) => acetate + 2 H+ + NADPH | mitochondrion | 1.2.1.5 | YALI0C03025g or YALI0D07942g or YALI0E00264g or YALI0F04444g | 15256563
y000176: aldehyde dehydrogenase (indole-3-acetaldehyde, NAD) | H2O + indol-3-ylacetaldehyde + NAD => 2 H+ + indole-3-acetate + NADH | mitochondrion | 1.2.1.5 | YALI0C03025g or YALI0D07942g or YALI0E00264g or YALI0F04444g | -
y000178: aldehyde dehydrogenase (indole-3-acetaldehyde, NADP) | H2O + indol-3-ylacetaldehyde + NADP(+) => 2 H+ + indole-3-acetate + NADPH | mitochondrion | 1.2.1.5 | YALI0C03025g or YALI0D07942g or YALI0E00264g or YALI0F04444g | 9675847
y000180: aldehyde dehydrogenase (isoamyl alcohol, NAD) | 3-methylbutanal + H+ + NADH => isoamylol + NAD | mitochondrion | 1.1.1.1 | YALI0A15147g or YALI0A16379g or YALI0D25630g or YALI0E07766g or YALI0E17787g | 12499363
y000183: aldehyde dehydrogenase (isobutyl alcohol, NAD) | H+ + isobutyraldehyde + NADH => isobutanol + NAD | mitochondrion | 1.1.1.1 | YALI0A15147g or YALI0A16379g or YALI0D25630g or YALI0E07766g or YALI0E17787g | 12499363
y000185: aldehyde dehydrogenase (phenylacetaldehyde, NAD) | H2O + NAD + phenylacetaldehyde => 2 H+ + NADH + phenylacetic acid | cytoplasm | 1.2.1.3 | YALI0C03025g or YALI0D07942g or YALI0E00264g or YALI0F04444g | 8801420
y000187: aldehyde dehydrogenase (tryptophol, NAD) | H+ + indol-3-ylacetaldehyde + NADH => NAD + tryptophol | mitochondrion | 1.1.1.1 | YALI0A15147g or YALI0A16379g or YALI0D25630g or YALI0E07766g or YALI0E17787g | 12499363
y000201: Aminobutyraldehyde dehydrogenase | 4-aminobutanal + H2O + NAD => gamma-aminobutyrate + 2 H+ + NADH | mitochondrion | 1.2.1.5 | YALI0C03025g or YALI0D07942g or YALI0E00264g or YALI0F04444g | -
y000322: D-fructose 1-phosphate D-glyceraldehyde-3-phosphate-lyase | D-fructose 1-phosphate <=> D-glyceraldehyde + dihydroxyacetone phosphate | cytoplasm | 4.1.2.13 | YALI0E26004g | -
y000450: fructose-bisphosphate aldolase | D-fructose 1,6-bisphosphate <=> dihydroxyacetone phosphate + glyceraldehyde 3-phosphate | cytoplasm | 4.1.2.13 | YALI0E26004g | 8435847
y000990: sedoheptulose 1,7-bisphosphate D-glyceraldehyde-3-phosphate-lyase | sedoheptulose 1,7-bisphosphate <=> D-erythrose 4-phosphate + dihydroxyacetone phosphate | cytoplasm | 4.1.2.13 | YALI0E26004g | -
y001054: triose-phosphate isomerase | dihydroxyacetone phosphate <=> glyceraldehyde 3-phosphate | cytoplasm | 5.3.1.1 | YALI0F05214g | 6759603
y000486: glyceraldehyde-3-phosphate dehydrogenase | glyceraldehyde 3-phosphate + NAD + phosphate <=> 1,3-bisphospho-D-glycerate + H+ + NADH | cytoplasm | 1.2.1.12 | YALI0C06369g | 3905788
y000356: diphosphoglyceromutase | 1,3-bisphospho-D-glycerate <=> 2,3-bisphospho-D-glyceric acid + H+ | cytoplasm | 5.4.2.11 | YALI0B02728g | 6313356
y000892: phosphoglycerate kinase | 1,3-bisphospho-D-glycerate + ADP <=> 3-phosphoglycerate + ATP | cytoplasm | 2.7.2.3 | YALI0D12400g | 6347186
y000893: phosphoglycerate mutase | 3-phosphoglycerate <=> 2-phospho-D-glyceric acid | cytoplasm | 5.4.2.11 | YALI0B02728g | 3033435
y000366: enolase | 2-phospho-D-glyceric acid <=> H2O + phosphoenolpyruvate | cytoplasm | 4.2.1.11 | YALI0F16819g | 7520111
y000962: pyruvate kinase | ADP + H+ + phosphoenolpyruvate => ATP + pyruvate | cytoplasm | 2.7.1.40 | YALI0F09185g | 6185493
y000959: pyruvate decarboxylase | H+ + pyruvate => acetaldehyde + CO2 | cytoplasm | 4.1.1.-, 4.1.1.1, 4.1.1.43, 4.1.1.74 | YALI0D06930g or YALI0D10131g | -
y000095: acetaldehyde condensation | 2 acetaldehyde => (R)-acetoin | cytoplasm | 4.1.1.-, 4.1.1.1, 4.1.1.43, 4.1.1.74 | YALI0D06930g or YALI0D10131g | 12902239
y000960: pyruvate decarboxylase (acetoin-forming) | acetaldehyde + H+ + pyruvate => (R)-acetoin + CO2 | cytoplasm | 4.1.1.-, 4.1.1.1, 4.1.1.43, 4.1.1.74 | YALI0D06930g or YALI0D10131g | 12902239
y002115: alcohol dehydrogenase, (acetaldehyde to ethanol) | acetaldehyde + H+ + NADH => ethanol + NAD | cytoplasm | 1.1.1.1 | YALI0A15147g or YALI0A16379g or YALI0D25630g or YALI0E07766g or YALI0E17787g | 12499363
y000163: alcohol dehydrogenase (ethanol to acetaldehyde) | ethanol + NAD => acetaldehyde + H+ + NADH | cytoplasm | 1.1.1.1 | YALI0A15147g or YALI0A16379g or YALI0D25630g or YALI0E07766g or YALI0E17787g | 12702265
y002116: acetaldehyde dehydrogenase | acetaldehyde + H2O + NAD => acetate + H+ + NADH | cytoplasm | 1.2.1.3 | YALI0C03025g or YALI0D07942g or YALI0E00264g or YALI0F04444g | -
y000443: formaldehyde dehydrogenase | formaldehyde + glutathione + NAD => H+ + NADH + S-formylglutathione | cytoplasm | 1.1.1.-, 1.1.1.1, 1.1.1.284 | YALI0F09603g | -
y000501: glycine cleavage system | L-glycine + NAD + THF => 5,10-methylenetetrahydrofolate + ammonium + CO2 + NADH | mitochondrion | 1.4.4.2, 1.8.1.4, 2.1.2.10 | YALI0E00242g and YALI0F02849g and YALI0D20768g and YALI0A09856g | -
y000533: hexokinase (D-fructose:ATP) | ATP + D-fructose => ADP + D-fructose 6-phosphate + H+ | cytoplasm | 2.7.1.1 | YALI0B22308g | -
y000467: glucose-6-phosphate isomerase | D-glucose 6-phosphate <=> D-fructose 6-phosphate | cytoplasm | 5.3.1.9 | YALI0F07711g | 8435847
y000886: phosphofructokinase | ATP + D-fructose 6-phosphate => ADP + D-fructose 1,6-bisphosphate + H+ | cytoplasm | 2.7.1.11 | YALI0D16357g and YALI0D16357g | 3007939
y000449: fructose-bisphosphatase | D-fructose 1,6-bisphosphate + H2O => D-fructose 6-phosphate + phosphate | cytoplasm | 3.1.3.11 | YALI0A15972g | -
y000534: hexokinase (D-glucose:ATP) | ATP + D-glucose => ADP + D-glucose 6-phosphate + H+ | cytoplasm | 2.7.1.1, 2.7.1.2 | YALI0B22308g or YALI0E15488g | 6394965
y000888: phosphoglucomutase | D-glucose 6-phosphate <=> D-glucose 1-phosphate | cytoplasm | 5.4.2.2 | YALI0E02090g | 18042468, 8119301
y000535: hexokinase (D-mannose:ATP) | ATP + D-mannose => ADP + D-mannose 6-phosphate + H+ | cytoplasm | 2.7.1.1 | YALI0B22308g | -
y000567: indole-3-pyruvate decarboxylase | H+ + indole-3-pyruvate => CO2 + indol-3-ylacetaldehyde | cytoplasm | 4.1.1.-, 4.1.1.1, 4.1.1.43, 4.1.1.74 | YALI0D06930g or YALI0D10131g | 12902239
y000186: aldehyde dehydrogenase (tryptophol, NAD) | H+ + indol-3-ylacetaldehyde + NADH => NAD + tryptophol | cytoplasm | 1.1.1.-, 1.1.1.1, 1.1.1.284 | YALI0A15147g or YALI0A16379g or YALI0D25630g or YALI0E07766g or YALI0E17787g or YALI0F09603g | 12702265
y000884: phosphoenolpyruvate carboxykinase | ATP + oxaloacetate => ADP + CO2 + phosphoenolpyruvate | cytoplasm | 4.1.1.49 | YALI0C16995g | -
y000907: phosphopentomutase | alpha-D-ribose 1-phosphate <=> ribose-5-phosphate | cytoplasm | 5.4.2.2, 5.4.2.7 | YALI0E02090g or YALI0E02244g | -
y000961: pyruvate dehydrogenase | CoA + NAD + pyruvate => acetyl-CoA + CO2 + NADH | mitochondrion | 1.2.4.1, 1.8.1.4, 2.3.1.12 | YALI0E27005g and YALI0F20702g and YALI0D20768g and YALI0B09845g and YALI0D23683g | 8433986
y001030: tetrahydrofolate aminomethyltransferase | 5,10-methenyl-THF + H2O => 5-formyltetrahydrofolic acid + H+ | mitochondrion | 1.4.4.2, 1.8.1.4, 2.1.2.10 | YALI0E00242g and YALI0F02849g and YALI0D20768g and YALI0A09856g | -
y001070: UDPglucose 4-epimerase | UDP-D-glucose <=> UDP-D-galactose | cytoplasm | 5.1.3.2, 5.1.3.3 | YALI0E26829g | -
y000504: glycine-cleavage complex (lipoamide) | H+ + L-glycine + lipoamide => CO2 + S(8)-aminomethyldihydrolipoamide | mitochondrion | 1.4.4.2, 1.8.1.4, 2.1.2.10 | YALI0E00242g and YALI0F02849g and YALI0D20768g and YALI0A09856g | -
y000509: glycine-cleavage system (lipoamide) | S(8)-aminomethyldihydrolipoamide + THF => 5,10-methylenetetrahydrofolate + ammonium + dihydrolipoamide | mitochondrion | 1.4.4.2, 1.8.1.4, 2.1.2.10 | YALI0E00242g and YALI0F02849g and YALI0D20768g and YALI0A09856g | -
y000505: glycine-cleavage complex (lipoamide) | dihydrolipoamide + NAD => H+ + lipoamide + NADH | mitochondrion | 1.2.4.2, 1.4.4.2, 1.8.1.4, 2.1.2.10, 2.3.1.61 | YALI0E00242g and YALI0F02849g and YALI0D20768g and YALI0A09856g | -
y000832: oxoglutarate dehydrogenase (lipoamide) | 2-oxoglutarate + H+ + lipoamide => CO2 + S(8)-succinyldihydrolipoamide | mitochondrion | 1.2.4.2, 1.8.1.4, 2.3.1.61 | YALI0E16929g and YALI0D20768g and YALI0E33517g | 10224250
y000831: oxoglutarate dehydrogenase (dihydrolipoamide S-succinyltransferase) | CoA + S(8)-succinyldihydrolipoamide => dihydrolipoamide + succinyl-CoA | mitochondrion | 1.2.4.2, 1.8.1.4, 2.3.1.61 | YALI0E16929g and YALI0D20768g and YALI0E33517g | 2178788
y000506: glycine-cleavage complex (lipoylprotein) | H+ + L-glycine + lipoylprotein => CO2 + S(8)-aminomethyldihydrolipoylprotein | mitochondrion | 1.4.4.2, 1.8.1.4, 2.1.2.10 | YALI0E00242g and YALI0F02849g and YALI0D20768g and YALI0A09856g | -
y000507: glycine-cleavage complex (lipoylprotein) | S(8)-aminomethyldihydrolipoylprotein + THF => 5,10-methylenetetrahydrofolate + ammonium + dihydrolipoylprotein | mitochondrion | 1.4.4.2, 1.8.1.4, 2.1.2.10 | YALI0E00242g and YALI0F02849g and YALI0D20768g and YALI0A09856g | -
y000508: glycine-cleavage complex (lipoylprotein) | dihydrolipoylprotein + NAD => H+ + lipoylprotein + NADH | mitochondrion | 1.4.4.2, 1.8.1.4, 2.1.2.10 | YALI0E00242g and YALI0F02849g and YALI0D20768g and YALI0A09856g | -
y000887: phosphofructokinase (s7p) | ATP + sedoheptulose 7-phosphate => ADP + H+ + sedoheptulose 1,7-bisphosphate | cytoplasm | 2.7.1.11 | YALI0D16357g and YALI0D16357g | -
y002126: sedoheptulose bisphosphatase | sedoheptulose 1,7-bisphosphate => phosphate + sedoheptulose 7-phosphate | cytoplasm | 3.1.3.37 | YALI0D09229g | 21663798, 22672422

Genes: YALI0D06930g, YALI0D10131g, YALI0F05962g, YALI0A15147g, YALI0A16379g, YALI0D25630g, YALI0E07766g, YALI0E17787g, YALI0F09603g, YALI0A15906g, YALI0B07117g, YALI0B21780g, YALI0C09119g, YALI0C13508g, YALI0D04092g, YALI0E18348g, YALI0F06974g, YALI0F18590g, YALI0C03025g, YALI0D07942g, YALI0E00264g, YALI0F04444g, YALI0E26004g, YALI0B02728g, YALI0F16819g, YALI0A15972g, YALI0F07711g, YALI0C06369g, YALI0E00242g, YALI0F02849g, YALI0D20768g, YALI0A09856g, YALI0B22308g, YALI0E15488g, YALI0E16929g, YALI0E33517g, YALI0C16995g, YALI0D16357g, YALI0E02090g, YALI0D12400g, YALI0E02244g, YALI0E27005g, YALI0F20702g, YALI0B09845g, YALI0D23683g, YALI0F09185g, YALI0F05214g, YALI0E26829g, YALI0D09229g